One subsystem of Clostridium difficile 630 (csbl/Jenior_CdifficileGENRE_2021), a genome-scale metabolic model of Clostridioides difficile 630: 56 reactions and 43 genes.
The model file names no subsystems; reactions are grouped by the subsystem or pathway that their identifiers have in BiGG, VMH, KEGG or MetaCyc, so a group may be only a fragment of its pathway.

1. D-glucosamine transport via PEP:Pyr PTS
   Phosphoenolpyruvate [cytosol] + GLUM [extracellular] <-> Pyruvate [cytosol] + D-Glucosamine phosphate [cytosol]
   Genes: 272563.8.peg.2882

2. N-Acetyl-D-glucosamine transport via PEP:Pyr PTS
   Phosphoenolpyruvate [cytosol] + N-Acetyl-D-glucosamine [extracellular] <-> Pyruvate [cytosol] + N-Acetyl-D-glucosamine 6-phosphate [cytosol]
   Genes: 272563.8.peg.2882 and 272563.8.peg.3245 and 272563.8.peg.3245

3. Na+/glutamate symport
   L-Glutamate [extracellular] + Na+ [extracellular] <-> L-Glutamate [cytosol] + Na+ [cytosol]
   Genes: 272563.8.peg.2286 or 272563.8.peg.2818 or 272563.8.peg.1830

4. Amino acid transporter (ala-L)
   L-Alanine [extracellular] + H+ [extracellular] <-> L-Alanine [cytosol] + H+ [cytosol]
   Genes: 272563.8.peg.1774

5. riboflavin transport in via proton symport
   H+ [extracellular] + Riboflavin [extracellular] <-> H+ [cytosol] + Riboflavin [cytosol]
   Genes: 272563.8.peg.164

6. D-alanine transport via proton symport, EC 2.A.3.1.-
   H+ [extracellular] + D-Alanine [extracellular] <-> H+ [cytosol] + D-Alanine [cytosol]
   Genes: 272563.8.peg.1774

7. Cytosine hydrogen symport
   H+ [extracellular] + Cytosine [extracellular] <-> H+ [cytosol] + Cytosine [cytosol]
   Genes: 272563.8.peg.2865 or 272563.8.peg.1796

8. K(+)-importing ATPase, EC 3.6.3.10, 3.6.3.12, 7.2.2.d
   H2O [cytosol] + ATP [cytosol] + K+ [extracellular] -> ADP [cytosol] + Phosphate [cytosol] + H+ [cytosol] + K+ [cytosol]
   Genes: 272563.8.peg.1668 or 272563.8.peg.1667 or 272563.8.peg.1669

9. Thiamine transporter
   H+ [extracellular] + Thiamin [extracellular] <-> H+ [cytosol] + Thiamin [cytosol]
   Genes: 272563.8.peg.1796

10. L-tryptophan reversible transport via proton symport, EC 2.A.3.1.-
   L-Tryptophan [extracellular] + H+ [extracellular] -> L-Tryptophan [cytosol] + H+ [cytosol]
   Genes: 272563.8.peg.2085

11. cobalt transport in/out via permease (no H+)
   Co2+ [cytosol] <-> Co2+ [extracellular]
   Genes: 272563.8.peg.1922

12. chlorideion transport out via diffusion
   Cl- [cytosol] <-> Cl- [extracellular]
   Genes: 272563.8.peg.636

13. phosphate transport in/out via three Na+ symporter, EC 2.A.58.-.-
   Phosphate [extracellular] + 3 Na+ [extracellular] <-> Phosphate [cytosol] + 3 Na+ [cytosol]
   Genes: 272563.8.peg.1810 or 272563.8.peg.3439

14. Magnesium (+2) transport in via diffusion, EC 1.A.35.-.-
   Mg [cytosol] <-> Mg [extracellular]
   Genes: 272563.8.peg.1922

15. Biotin ABC transporter
   H2O [cytosol] + ATP [cytosol] + BIOT [extracellular] -> ADP [cytosol] + Phosphate [cytosol] + H+ [cytosol] + BIOT [cytosol]
   Genes: 272563.8.peg.3116

16. Amino acid transporter (val-L)
   H+ [extracellular] + L-Valine [extracellular] -> H+ [cytosol] + L-Valine [cytosol]
   Genes: 272563.8.peg.1324

17. Branched chain amino acid:H+ symporter (Isoleucine)
   H+ [extracellular] + L-Isoleucine [extracellular] -> H+ [cytosol] + L-Isoleucine [cytosol]
   Genes: 272563.8.peg.1324

18. ATP phosphohydrolase (polar-amino-acid-importing), EC 3.6.3.21
   H2O [cytosol] + ATP [cytosol] + L-Cysteine [extracellular] -> ADP [cytosol] + Phosphate [cytosol] + H+ [cytosol] + L-Cysteine [cytosol]
   Genes: 272563.8.peg.787

19. Pyridoxine active transporter
   H2O [cytosol] + ATP [cytosol] + Pyridoxol [extracellular] -> ADP [cytosol] + Phosphate [cytosol] + H+ [cytosol] + Pyridoxol [cytosol]
   Genes: 272563.8.peg.164

20. Folate transport via proton simport
   H+ [extracellular] + Folate [extracellular] -> H+ [cytosol] + Folate [cytosol]
   Genes: 272563.8.peg.164

21. Neu5Ac H+ symporter
   H+ [extracellular] + Neu5Ac [extracellular] <-> H+ [cytosol] + Neu5Ac [cytosol]
   Genes: 272563.8.peg.2535 and 272563.8.peg.2536

22. L-Leucine hydrogen symport
   H+ [extracellular] + L-Leucine [extracellular] -> H+ [cytosol] + L-Leucine [cytosol]
   Genes: 272563.8.peg.912 or 272563.8.peg.915

23. nonpolar-amino-acid-transporting ATPase, EC 3.6.3.22
   H2O [cytosol] + ATP [cytosol] + L-Phenylalanine [extracellular] -> ADP [cytosol] + Phosphate [cytosol] + L-Phenylalanine [cytosol] + H+ [cytosol]
   Genes: 272563.8.peg.912 or 272563.8.peg.915

24. D-proline sodium symporter
   D-Proline [extracellular] + Na+ [extracellular] -> D-Proline [cytosol] + Na+ [cytosol]
   Genes: 272563.8.peg.717

25. ATP phosphohydrolase (polar-amino-acid-importing), EC 3.6.3.21
   H2O [cytosol] + ATP [cytosol] + L-Histidine [extracellular] -> ADP [cytosol] + Phosphate [cytosol] + H+ [cytosol] + L-Histidine [cytosol]
   Genes: 272563.8.peg.1864

26. ATP phosphohydrolase (polar-amino-acid-importing), EC 3.6.3.21
   H2O [cytosol] + ATP [cytosol] + L-Asparagine [extracellular] -> ADP [cytosol] + Phosphate [cytosol] + H+ [cytosol] + L-Asparagine [cytosol]
   Genes: 272563.8.peg.1864

27. ATP phosphohydrolase (polar-amino-acid-importing), EC 3.6.3.21
   H2O [cytosol] + ATP [cytosol] + L-Serine [extracellular] -> ADP [cytosol] + Phosphate [cytosol] + L-Serine [cytosol] + H+ [cytosol]
   Genes: 272563.8.peg.1864

28. ATP phosphohydrolase (polar-amino-acid-importing), EC 3.6.3.21
   H2O [cytosol] + ATP [cytosol] + L-Threonine [extracellular] -> ADP [cytosol] + Phosphate [cytosol] + H+ [cytosol] + L-Threonine [cytosol]
   Genes: 272563.8.peg.1864

29. ATP phosphohydrolase (polar-amino-acid-importing), EC 3.6.3.21
   H2O [cytosol] + ATP [cytosol] + L-Lysine [extracellular] -> ADP [cytosol] + Phosphate [cytosol] + L-Lysine [cytosol] + H+ [cytosol]
   Genes: 272563.8.peg.1864

30. Na+/aspartate symport
   L-Aspartate [extracellular] + Na+ [extracellular] <-> L-Aspartate [cytosol] + Na+ [cytosol]

31. 2-Methylbutyrate diffusion
   2-Methylbutyrate [cytosol] <-> 2-Methylbutyrate [extracellular]

32. 2,3-Dihydroxyphenylpropanoate diffusion
   4-Hydroxymandelate [extracellular] <-> 4-Hydroxymandelate [cytosol]

33. succinate transport via diffusion (extracellular to periplasm)
   Succinate [extracellular] <-> Succinate [cytosol]

34. Acetate transport via proton symport, EC 2.A.1.13.-
   Acetate [extracellular] + H+ [extracellular] <-> Acetate [cytosol] + H+ [cytosol]

35. Propionate diffusion
   Propionate [cytosol] <-> Propionate [extracellular]

36. H2O transport via diffusion (extracellular to periplasm)
   H2O [extracellular] <-> H2O [cytosol]

37. CO2 transport via diffusion
   CO2 [extracellular] <-> CO2 [cytosol]

38. Calcium transport via diffusion
   Ca2+ [extracellular] <-> Ca2+ [cytosol]

39. Manganese transport via diffusion
   Mn2+ [extracellular] <-> Mn2+ [cytosol]

40. Octadecanoate transport via proton symport
   H+ [extracellular] + ocdca [extracellular] <-> H+ [cytosol] + ocdca [cytosol]

41. M-diaminopimelic acid ABC transport (periplasm), EC 7.4.2.-
   H2O [cytosol] + ATP [cytosol] + meso-2,6-Diaminopimelate [extracellular] -> ADP [cytosol] + Phosphate [cytosol] + H+ [cytosol] + meso-2,6-Diaminopimelate [cytosol]

42. Ammonia diffusion
   NH3 [extracellular] <-> NH3 [cytosol]

43. Nicotinamide symporter
   H+ [extracellular] + Nicotinamide [extracellular] -> H+ [cytosol] + Nicotinamide [cytosol]
   Genes: 272563.8.peg.164 or 272563.8.peg.1796

44. p-Aminobenzoic acid symporter
   H+ [extracellular] + ABEE [extracellular] -> H+ [cytosol] + ABEE [cytosol]
   Genes: 272563.8.peg.164 or 272563.8.peg.1796

45. L-arginine transport via diffusion
   L-Arginine [cytosol] <-> L-Arginine [extracellular]

46. D-Aspartate-ABC transport
   H2O [cytosol] + ATP [cytosol] + D-Aspartate [extracellular] <-> ADP [cytosol] + Phosphate [cytosol] + H+ [cytosol] + D-Aspartate [cytosol]

47. 2-dehydro-3-deoxy-D-gluconate transport via proton symport, reversible
   H+ [extracellular] + 2-keto-3-deoxygluconate [extracellular] <-> H+ [cytosol] + 2-Keto-3-deoxy-6-phosphogluconate [cytosol]
   Genes: 272563.8.peg.3148 or 272563.8.peg.2999

48. ferrous iron uptake (GTP-dependent), plasma membrane
   H2O [cytosol] + GTP [cytosol] + Fe2+ [extracellular] -> Phosphate [cytosol] + GDP [cytosol] + H+ [cytosol] + Fe2+ [cytosol]
   Genes: 272563.8.peg.3427 or 272563.8.peg.1551 or 272563.8.peg.1593

49. Sucrose transport via proton symport
   H+ [extracellular] + Sucrose [extracellular] <-> H+ [cytosol] + Sucrose [cytosol]
   Genes: (272563.8.peg.2383 or 272563.8.peg.224 or 272563.8.peg.3279) and 272563.8.peg.226 and 272563.8.peg.225

50. FAD oxidation (electron transport complex)
   FADH2 [cytosol] <-> FAD [cytosol] + 3 H+ [periplasm]
   Genes: 272563.8.peg.3633 and 272563.8.peg.3632 and 272563.8.peg.3636 and 272563.8.peg.3635 and 272563.8.peg.3634 and (272563.8.peg.3640 or 272563.8.peg.3641)

51. Fructose-6-phosphate transport via phosphate antiport
   2 Phosphate [cytosol] + D-fructose-6-phosphate [extracellular] <-> 2 Phosphate [extracellular] + D-fructose-6-phosphate [cytosol]

52. 4-Hydroxybenzoate transport via proton symport
   H+ [extracellular] + 4-Hydroxybenzoate [extracellular] <-> H+ [cytosol] + 4-Hydroxybenzoate [cytosol]

53. Transport of dicarboxylates, extracellular, EC 2.A.56.-.-
   H+ [extracellular] + Fumarate [extracellular] <-> H+ [cytosol] + Fumarate [cytosol]

54. formate transport in via proton symport
   Formate [extracellular] + H+ [extracellular] <-> Formate [cytosol] + H+ [cytosol]

55. Adenosine hydrogen symport
   H+ [extracellular] + Adenosine [extracellular] <-> H+ [cytosol] + Adenosine [cytosol]

56. D-glutamate transport in via proton symport
   H+ [extracellular] + D-Glutamate [extracellular] <-> H+ [cytosol] + D-Glutamate [cytosol]

Genes: 272563.8.peg.2882, 272563.8.peg.2286, 272563.8.peg.2818, 272563.8.peg.1830, 272563.8.peg.3245, 272563.8.peg.1774, 272563.8.peg.164, 272563.8.peg.2865, 272563.8.peg.1796, 272563.8.peg.1668, 272563.8.peg.1667, 272563.8.peg.1669, 272563.8.peg.2085, 272563.8.peg.1922, 272563.8.peg.636, 272563.8.peg.1810, 272563.8.peg.3439, 272563.8.peg.3116, 272563.8.peg.1324, 272563.8.peg.787, 272563.8.peg.2535, 272563.8.peg.2536, 272563.8.peg.912, 272563.8.peg.915, 272563.8.peg.717, 272563.8.peg.1864, 272563.8.peg.3148, 272563.8.peg.2999, 272563.8.peg.3427, 272563.8.peg.1551, 272563.8.peg.1593, 272563.8.peg.2383, 272563.8.peg.224, 272563.8.peg.3279, 272563.8.peg.226, 272563.8.peg.225, 272563.8.peg.3633, 272563.8.peg.3632, 272563.8.peg.3636, 272563.8.peg.3635, 272563.8.peg.3634, 272563.8.peg.3640, 272563.8.peg.3641

Subsystem: Transport